Alternate Carbon Metabolism in Bacillus subtilis subsp. subtilis str. 168
Subsystem of AzL2_transposed_filled_constrained (YahyaFarooqi/AntiGEM), a genome-scale metabolic model of Bacillus subtilis subsp. subtilis str. 168. It holds 5 reactions and 4 genes.
The model file names no subsystems; reactions are grouped by the subsystem or pathway that their identifiers have in BiGG, VMH, KEGG or MetaCyc, so a group may be only a fragment of its pathway.

reaction | equation | compartment | EC | gene rule | PMID
Glycerol kinase | ATP + Glycerol → ADP + Glycerol 3-phosphate + H+ | cytosol | 2.7.1.30 | glpK | -
Deoxyribose-phosphate aldolase | Acetaldehyde + Glyceraldehyde 3-phosphate → 2-Deoxy-D-ribose 5-phosphate | cytosol | 4.1.2.4 | deoC | -
Phosphopentomutase 2 (deoxyribose) | 2-Deoxy-D-ribose 5-phosphate → 2-Deoxy-D-ribose 1-phosphate | cytosol | 5.4.2.7 | deoB | -
Phosphopentomutase | Alpha-D-Ribose 5-phosphate → Alpha-D-Ribose 1-phosphate | cytosol | 5.4.2.7, 5.4.2.2 | deoB | -
Phosphoglucomutase | D-Glucose 6-phosphate → D-Glucose 1-phosphate | cytosol | 5.4.2.2, 5.4.2.8, 5.4.2.5 | glmM | -